# Cardiolipin Biosynthesis CL(14:0/16:1(11Z)/16:1(9Z)/26:1(9Z)) (PW009093)

Organism: Saccharomyces cerevisiae S288C
Source: YMDB

## Reactions of these enzymes among the pathway's metabolites
1. PA(14:0/16:1(11Z)) + Hydrogen Ion + Cytidine triphosphate => Pyrophosphate + CDP-DG(14:0/16:1(11Z)); enzyme: Phosphatidate cytidylyltransferase (CDS1), Phosphatidate cytidylyltransferase, mitochondrial (TAM41)
2. CDP-DG(14:0/16:1(11Z)) + Glycerol 3-phosphate => PGP(14:0/16:1(11Z)) + Hydrogen Ion + Cytidine monophosphate; enzyme: CDP-diacylglycerol--glycerol-3-phosphate 3-phosphatidyltransferase (PGS1)
3. PGP(14:0/16:1(11Z)) + Water => Phosphate + PG(14:0/16:1(11Z)); enzyme: Phosphatidylglycerophosphatase GEP4, mitochondrial (GEP4)
4. PG(14:0/16:1(11Z)) + CDP-DG(16:1(9Z)/26:1(9Z)) => Cytidine monophosphate + Hydrogen Ion + CL(14:0/16:1(11Z)/16:1(9Z)/26:1(9Z)); enzyme: Cardiolipin synthase (CRD1)
5. CL(14:0/16:1(11Z)/16:1(9Z)/26:1(9Z)) => 1-MLCL(0:0/16:0/16:0/16:0); enzyme: Cld1p (N1P9W4)
6. 2-MLCL(16:0/16:0/16:0/0:0) => CL(14:0/16:1(11Z)/16:1(9Z)/26:1(9Z)); enzyme: Taz1p (N1NWI7)

## Proteins
Probable 1-acyl-sn-glycerol-3-phosphate acyltransferase (SLC1, YDL052C, P33333); Glycerol-3-phosphate O-acyltransferase 1 (GPT1, YBL011W, P32784); Glycerol-3-phosphate O-acyltransferase 2 (GPT2, YKR067W, P36148); Lysophospholipid acyltransferase (ALE1, YOR175C, Q08548); CDP-diacylglycerol--glycerol-3-phosphate 3-phosphatidyltransferase (PGS1, YCL004W, P25578); Phosphatidate cytidylyltransferase (CDS1, YBR029C, P38221); Cardiolipin synthase (CRD1, YDL142C, Q07560); Lipase 5 (TGL5, YOR081C, Q12043); Lipase 4 (TGL4, YKR089C, P36165); Phosphatidylglycerophosphatase GEP4, mitochondrial (GEP4, YHR100C, P38812); Taz1p (N1NWI7); Cld1p (N1P9W4); Mitochondrial distribution and morphology protein 35 (MDM35, YKL053C-A, O60200); Mitochondrial distribution and morphology protein 10 (MDM10, YAL010C, P18409); Maintenance of mitochondrial morphology protein 1 (MMM1, YLL006W, P41800); Mitochondrial distribution and morphology protein 34 (MDM34, YGL219C, P53083); Phosphatidate cytidylyltransferase, mitochondrial (TAM41, YGR046W, P53230); Protein UPS1, mitochondrial (UPS1, YLR193C, Q05776); Lysophosphatidic acid:oleoyl-CoA acyltransferase 1 (LOA1, YPR139C, Q06508); Mitochondrial distribution and morphology protein 12 (MDM12, YOL009C, Q92328)

## Metabolites
Coenzyme A; Glycerol 3-phosphate; Pyrophosphate; LPA(16:0/0:0); Cytidine triphosphate; Palmityl-CoA; Dihydroxyacetone phosphate; Cytidine monophosphate; NADPH; NADP; hexadec-2-enoyl-CoA; palmitoyl-CoA; hydron; water; phosphate; PA(16:0/16:1(9Z)); CL(14:0/16:1(11Z)/16:1(9Z)/26:1(9Z)); 1-MLCL(0:0/16:0/16:0/16:0); 2-MLCL(16:0/16:0/16:0/0:0); CDP-DG(14:0/16:1(11Z)); CDP-DG(16:1(9Z)/26:1(9Z)); PA(14:0/16:1(11Z)); PGP(14:0/16:1(11Z)); PG(14:0/16:1(11Z)); Glycerone phosphate